bja00750 in an organism or community that the file does not name
Subsystem of Supplementary_file_-_S4 (zoey-rw/soil_microbe_GEMs), a genome-scale metabolic model of an organism or community that the file does not name. It holds 8 reactions and 2 genes.

1. pyridoxamine-5'-phosphate phosphohydrolase (HYPOE), EC 3.1.3.74
   H2O + Pyridoxamine 5'-phosphate -> Phosphate + Pyridoxamine  (cytoplasm)

2. ATP:pyridoxal 5'-phosphotransferase (PYDAMK), EC 2.7.1.35
   ATP + Pyridoxamine -> H+ + ADP + Pyridoxamine 5'-phosphate  (cytoplasm)
   Genes: blr4233

3. Pyridoxamine-5'-phosphate:oxygen oxidoreductase (deaminating) (PYAM5PO), EC 1.4.3.5
   H2O + O2 + Pyridoxamine 5'-phosphate -> Hydrogen peroxide + NH3 + Pyridoxal 5'-phosphate  (cytoplasm)
   Genes: bll2624

4. pyridoxal-5'-phosphate phosphohydrolase (PYDXPP), EC 3.1.3.74
   H2O + Pyridoxal 5'-phosphate -> Phosphate + Pyridoxal  (cytoplasm)

5. Pyridoxamine:oxygen oxidoreductase (deaminating) (PYDAMOOR), EC 1.4.3.5
   H2O + O2 + Pyridoxamine <-> Hydrogen peroxide + NH3 + Pyridoxal  (cytoplasm)
   Genes: bll2624

6. ATP:pyridoxal 5'-phosphotransferase (PYDXK), EC 2.7.1.35
   ATP + Pyridoxal -> H+ + ADP + Pyridoxal 5'-phosphate  (cytoplasm)
   Genes: blr4233

7. pyridoxine-5'-phosphate phosphohydrolase (PDXPP), EC 3.1.3.74
   H2O + Pyridoxine 5'-phosphate -> Phosphate + Pyridoxine  (cytoplasm)

8. ATP:pyridoxine 5'-phosphotransferase (PYDXNK), EC 2.7.1.35
   ATP + Pyridoxine -> H+ + ADP + Pyridoxine 5'-phosphate  (cytoplasm)
   Genes: blr4233